Pathway: Carbon metabolism - Tunicatimonas pelagia
KEGG pathway tpel01200
Organism: Tunicatimonas pelagia (Prokaryotes > Bacteria > Bacteroidota > Tunicatimonas)
The steps and any description are KEGG's general ones. This genome's genes are matched to them by orthology.
Class: Pathway map

[Pentose phosphate pathway (Pentose phosphate cycle) (module M00004, complete in this genome)]
1) beta-D-Glucose 6-phosphate => D-Glucono-1,5-lactone 6-phosphate. beta-D-Glucose 6-phosphate + NADP+ <=> D-Glucono-1,5-lactone 6-phosphate + NADPH + H+ (R02736, EC 1.1.1.363, 1.1.1.49). Catalysed by glucose-6-phosphate 1-dehydrogenase: zwf (P0M28_02930). Alternatively: beta-D-Glucose 6-phosphate + NAD+ <=> D-Glucono-1,5-lactone 6-phosphate + NADH + H+ (R10907, EC 1.1.1.363). Catalysed by glucose-6-phosphate 1-dehydrogenase: zwf.
2) D-Glucono-1,5-lactone 6-phosphate => 6-Phospho-D-gluconate. D-Glucono-1,5-lactone 6-phosphate + H2O <=> 6-Phospho-D-gluconate (R02035, EC 3.1.1.31). Catalysed by 6-phosphogluconolactonase: P0M28_29140.
3) 6-Phospho-D-gluconate => D-Ribulose 5-phosphate. 6-Phospho-D-gluconate + NADP+ <=> D-Ribulose 5-phosphate + CO2 + NADPH + H+ (R01528, EC 1.1.1.44). Catalysed by 6-phosphogluconate dehydrogenase: gndA (P0M28_02935). Alternatively: 6-Phospho-D-gluconate + NAD+ <=> D-Ribulose 5-phosphate + CO2 + NADH + H+ (R10221, EC 1.1.1.343). Catalysed by 6-phosphogluconate dehydrogenase: gndA.
4) D-Ribulose 5-phosphate <=> D-Xylulose 5-phosphate (R01529, EC 5.1.3.1). Catalysed by ribulose-phosphate 3-epimerase: rpe (P0M28_06645), P0M28_22230.
5) From the product of step 3: D-Ribulose 5-phosphate <=> D-Ribose 5-phosphate. D-Ribose 5-phosphate <=> D-Ribulose 5-phosphate (R01056, EC 5.3.1.6). Catalysed by ribose 5-phosphate isomerase B: P0M28_02940.
6) D-Ribose 5-phosphate + D-Xylulose 5-phosphate <=> Sedoheptulose 7-phosphate + D-Glyceraldehyde 3-phosphate. Sedoheptulose 7-phosphate + D-Glyceraldehyde 3-phosphate <=> D-Ribose 5-phosphate + D-Xylulose 5-phosphate (R01641, EC 2.2.1.1). Catalysed by transketolase: tkt (P0M28_02945), P0M28_25010, P0M28_25015.
7) Sedoheptulose 7-phosphate + D-Glyceraldehyde 3-phosphate <=> D-Erythrose 4-phosphate + D-Fructose 6-phosphate (R08575, EC 2.2.1.2). Catalysed by transaldolase: tal (P0M28_08850).
8) D-Erythrose 4-phosphate + D-Xylulose 5-phosphate <=> D-Fructose 6-phosphate + D-Glyceraldehyde 3-phosphate. D-Fructose 6-phosphate + D-Glyceraldehyde 3-phosphate <=> D-Erythrose 4-phosphate + D-Xylulose 5-phosphate (R01067, EC 2.2.1.1). Catalysed by transketolase: tkt, P0M28_25010, P0M28_25015.
9) D-Fructose 6-phosphate <=> alpha-D-Glucose 6-phosphate. alpha-D-Glucose 6-phosphate <=> D-Fructose 6-phosphate (R13199, EC 5.3.1.9). Catalysed by glucose-6-phosphate isomerase: pgi (P0M28_06020).
10) alpha-D-Glucose 6-phosphate <=> beta-D-Glucose 6-phosphate (R02739, EC 5.3.1.9). Catalysed by glucose-6-phosphate isomerase: pgi.

[Glycolysis (Embden-Meyerhof pathway), glucose => pyruvate (module M00001, complete in this genome)]
1) alpha-D-Glucose => alpha-D-Glucose 6-phosphate. ATP + alpha-D-Glucose <=> ADP + alpha-D-Glucose 6-phosphate (R01786, EC 2.7.1.2). Catalysed by glucokinase: P0M28_17415. Alternatively: Polyphosphate + alpha-D-Glucose <=> Polyphosphate + alpha-D-Glucose 6-phosphate (R02189, EC 2.7.1.63). Catalysed by polyphosphate glucokinase: P0M28_11945.
2) alpha-D-Glucose 6-phosphate <=> D-Fructose 6-phosphate. Reaction R13199 (pgi), as in step 9 of module M00004.
3) D-Fructose 6-phosphate => D-Fructose 1,6-bisphosphate. ATP + D-Fructose 6-phosphate <=> ADP + D-Fructose 1,6-bisphosphate (R00756, EC 2.7.1.11). Catalysed by 6-phosphofructokinase 1: pfkA (P0M28_29870); 6-phosphofructokinase 2: P0M28_19975.
4) D-Fructose 1,6-bisphosphate <=> Glycerone phosphate + D-Glyceraldehyde 3-phosphate (R01068, EC 4.1.2.13). Catalysed by fructose-bisphosphate aldolase, class II: fbaA (P0M28_14995).
5) Glycerone phosphate <=> D-Glyceraldehyde 3-phosphate. D-Glyceraldehyde 3-phosphate <=> Glycerone phosphate (R01015, EC 5.3.1.1). Catalysed by triosephosphate isomerase (TIM): tpiA (P0M28_13915).
6) D-Glyceraldehyde 3-phosphate <=> 3-Phospho-D-glyceroyl phosphate. D-Glyceraldehyde 3-phosphate + Orthophosphate + NAD+ <=> 3-Phospho-D-glyceroyl phosphate + NADH + H+ (R01061, EC 1.2.1.12). Catalysed by glyceraldehyde 3-phosphate dehydrogenase (phosphorylating): gap (P0M28_06050).
7) 3-Phospho-D-glyceroyl phosphate <=> 3-Phospho-D-glycerate. ATP + 3-Phospho-D-glycerate <=> ADP + 3-Phospho-D-glyceroyl phosphate (R01512, EC 2.7.2.3). Catalysed by phosphoglycerate kinase: P0M28_02305.
8) 3-Phospho-D-glycerate <=> 2-Phospho-D-glycerate. 2-Phospho-D-glycerate <=> 3-Phospho-D-glycerate (R01518, EC 5.4.2.12). Catalysed by 2,3-bisphosphoglycerate-independent phosphoglycerate mutase: gpmI (P0M28_15285).
9) 2-Phospho-D-glycerate <=> Phosphoenolpyruvate. 2-Phospho-D-glycerate <=> Phosphoenolpyruvate + H2O (R00658, EC 4.2.1.11). Catalysed by enolase 1/2/3: eno (P0M28_24925).
10) Phosphoenolpyruvate => Pyruvate. ATP + Pyruvate <=> ADP + Phosphoenolpyruvate (R00200, EC 2.7.1.40). Catalysed by pyruvate kinase: pyk (P0M28_01770).

[Citrate cycle (TCA cycle, Krebs cycle) (module M00009, complete in this genome)]
1) Acetyl-CoA + Oxaloacetate <=> Citrate. Citrate + CoA <=> Acetyl-CoA + H2O + Oxaloacetate (R00351, EC 2.3.3.1). Catalysed by citrate synthase: P0M28_22395.
2) Citrate => Isocitrate. Citrate <=> cis-Aconitate + H2O (R01325, EC 4.2.1.3). Catalysed by aconitate hydratase 2 / 2-methylisocitrate dehydratase: P0M28_28430; aconitate hydratase A / 2-methylisocitrate dehydratase: P0M28_30340. Then: Isocitrate <=> cis-Aconitate + H2O (R01900, EC 4.2.1.3). Catalysed by aconitate hydratase 2 / 2-methylisocitrate dehydratase: P0M28_28430; aconitate hydratase A / 2-methylisocitrate dehydratase: P0M28_30340. Alternatively: Citrate <=> Isocitrate (R01324, EC 4.2.1.3). Catalysed by aconitate hydratase 2 / 2-methylisocitrate dehydratase: P0M28_28430; aconitate hydratase A / 2-methylisocitrate dehydratase: P0M28_30340.
3) Isocitrate => 2-Oxoglutarate. Isocitrate + NADP+ <=> Oxalosuccinate + NADPH + H+ (R01899, EC 1.1.1.42). Catalysed by isocitrate dehydrogenase: icd (P0M28_08700), P0M28_20750. Then: Oxalosuccinate <=> 2-Oxoglutarate + CO2 (R00268, EC 1.1.1.42). Catalysed by isocitrate dehydrogenase: icd, P0M28_20750. Alternatively: Isocitrate + NADP+ <=> 2-Oxoglutarate + CO2 + NADPH + H+ (R00267, EC 1.1.1.42). Catalysed by isocitrate dehydrogenase: icd, P0M28_20750.
4) 2-Oxoglutarate + Enzyme N6-(lipoyl)lysine => [Dihydrolipoyllysine-residue succinyltransferase] S-succinyldihydrolipoyllysine. 2-Oxoglutarate + Thiamin diphosphate <=> 3-Carboxy-1-hydroxypropyl-ThPP + CO2 (R00621, EC 1.2.4.2). Catalysed by 2-oxoglutarate dehydrogenase E1 component: P0M28_13790. Then: 3-Carboxy-1-hydroxypropyl-ThPP + Enzyme N6-(lipoyl)lysine <=> [Dihydrolipoyllysine-residue succinyltransferase] S-succinyldihydrolipoyllysine + Thiamin diphosphate (R03316, EC 1.2.4.2). Catalysed by 2-oxoglutarate dehydrogenase E1 component: P0M28_13790. Alternatively: 2-Oxoglutarate + Enzyme N6-(lipoyl)lysine <=> [Dihydrolipoyllysine-residue succinyltransferase] S-succinyldihydrolipoyllysine + CO2 (R01700, EC 1.2.4.2). Catalysed by 2-oxoglutarate dehydrogenase E1 component: P0M28_13790.
5) [Dihydrolipoyllysine-residue succinyltransferase] S-succinyldihydrolipoyllysine => Succinyl-CoA + Enzyme N6-(dihydrolipoyl)lysine. Succinyl-CoA + Enzyme N6-(dihydrolipoyl)lysine <=> CoA + [Dihydrolipoyllysine-residue succinyltransferase] S-succinyldihydrolipoyllysine (R02570, EC 2.3.1.61). Catalysed by 2-oxoglutarate dehydrogenase E2 component (dihydrolipoamide succinyltransferase): odhB (P0M28_13795), P0M28_25860.
6) Enzyme N6-(dihydrolipoyl)lysine => Enzyme N6-(lipoyl)lysine. Enzyme N6-(dihydrolipoyl)lysine + NAD+ <=> Enzyme N6-(lipoyl)lysine + NADH + H+ (R07618, EC 1.8.1.4). Catalysed by dihydrolipoyl dehydrogenase: lpdA (P0M28_12525), lpdA (P0M28_13815).
7) Succinyl-CoA <=> Succinate. ATP + Succinate + CoA <=> ADP + Orthophosphate + Succinyl-CoA (R00405, EC 6.2.1.5). Catalysed by succinyl-CoA synthetase alpha subunit: sucD (P0M28_12245); succinyl-CoA synthetase beta subunit: sucC (P0M28_05090).
8) Succinate <=> Fumarate. Quinone + Succinate <=> Hydroquinone + Fumarate (R02164, EC 1.3.5.1). Catalysed by succinate dehydrogenase flavoprotein subunit: P0M28_02345, P0M28_27505; succinate dehydrogenase iron-sulfur subunit: P0M28_02350, P0M28_27510; succinate dehydrogenase cytochrome b subunit: P0M28_02340, P0M28_27500.
9) Fumarate <=> (S)-Malate. (S)-Malate <=> Fumarate + H2O (R01082, EC 4.2.1.2). Catalysed by fumarate hydratase, class II: fumC (P0M28_09385).
10) (S)-Malate <=> Oxaloacetate. (S)-Malate + NAD+ <=> Oxaloacetate + NADH + H+ (R00342, EC 1.1.1.37). Catalysed by malate dehydrogenase: mdh (P0M28_25050).

[Glyoxylate cycle (module M00012, complete in this genome)]
1) Acetyl-CoA + Oxaloacetate <=> Citrate. Reaction R00351 (P0M28_22395), as in step 1 of module M00009.
2) Citrate => cis-Aconitate. Reaction R01325 (P0M28_28430, P0M28_30340), as in step 2 of module M00009.
3) cis-Aconitate => Isocitrate. Reaction R01900 (P0M28_28430, P0M28_30340), as in step 2 of module M00009.
4) Isocitrate => Glyoxylate. Isocitrate <=> Succinate + Glyoxylate (R00479, EC 4.1.3.1). Catalysed by isocitrate/methylisocitrate lyase: aceA (P0M28_28855).
5) Acetyl-CoA + Glyoxylate <=> (S)-Malate. (S)-Malate + CoA <=> Acetyl-CoA + H2O + Glyoxylate (R00472, EC 2.3.3.9). Catalysed by malate synthase: aceB (P0M28_28850).
6) (S)-Malate <=> Oxaloacetate. Reaction R00342 (mdh), as in step 10 of module M00009.

[Glycine cleavage system (module M00621, complete in this genome)]
1) Glycine + Lipoylprotein <=> [Protein]-S8-aminomethyldihydrolipoyllysine + CO2 (R03425, EC 1.4.4.2). Catalysed by glycine cleavage system P protein (glycine dehydrogenase): gcvP (P0M28_28980).
2) [Protein]-S8-aminomethyldihydrolipoyllysine + Tetrahydrofolate <=> Dihydrolipoylprotein + 5,10-Methylenetetrahydrofolate + Ammonia (R04125, EC 2.1.2.10). Catalysed by glycine cleavage system T protein (aminomethyltransferase): gcvT (P0M28_12375).
3) Dihydrolipoylprotein => Lipoylprotein. Dihydrolipoylprotein + NAD+ <=> Lipoylprotein + NADH + H+ (R03815, EC 1.8.1.4). Catalysed by dihydrolipoyl dehydrogenase: lpdA.
4) From the substrate of step 2: Glycine + Tetrahydrofolate => Ammonia + 5,10-Methylenetetrahydrofolate. Glycine + Tetrahydrofolate + NAD+ <=> 5,10-Methylenetetrahydrofolate + Ammonia + CO2 + NADH + H+ (R01221, EC 1.4.1.27). Catalysed by glycine cleavage system P protein (glycine dehydrogenase): gcvP; dihydrolipoyl dehydrogenase: lpdA; glycine cleavage system T protein (aminomethyltransferase): gcvT; glycine cleavage system H protein: gcvH (P0M28_17605).

[Phosphate acetyltransferase-acetate kinase pathway, acetyl-CoA => acetate (module M00579, complete in this genome)]
1) Acetyl-CoA <=> Acetyl phosphate. Acetyl-CoA + Orthophosphate <=> CoA + Acetyl phosphate (R00230, EC 2.3.1.8). Catalysed by phosphate acetyltransferase: pta (P0M28_30255).
2) Acetyl phosphate <=> Acetate. ATP + Acetate <=> ADP + Acetyl phosphate (R00315, EC 2.7.2.1). Catalysed by acetate kinase: P0M28_30245.

[Reductive pentose phosphate cycle (Calvin cycle) (module M00165, partly present)]
1) CO2 + D-Ribulose 1,5-bisphosphate => 3-Phospho-D-glycerate. Reaction R00024. No gene is listed for this step.
2) 3-Phospho-D-glycerate <=> 3-Phospho-D-glyceroyl phosphate. Reaction R01512 (P0M28_02305), as in step 7 of module M00001.
3) 3-Phospho-D-glyceroyl phosphate <=> D-Glyceraldehyde 3-phosphate. Reaction R01061 (gap), as in step 6 of module M00001.
4) D-Glyceraldehyde 3-phosphate <=> Glycerone phosphate. Reaction R01015 (tpiA), as in step 5 of module M00001.
5) D-Glyceraldehyde 3-phosphate + Glycerone phosphate <=> D-Fructose 1,6-bisphosphate. Reaction R01068 (fbaA), as in step 4 of module M00001.
6) D-Fructose 1,6-bisphosphate => D-Fructose 6-phosphate. D-Fructose 1,6-bisphosphate + H2O <=> D-Fructose 6-phosphate + Orthophosphate (R00762, EC 3.1.3.11). Catalysed by fructose-1,6-bisphosphatase I: fbp (P0M28_21905), fbp (P0M28_28865).
7) D-Fructose 6-phosphate + D-Glyceraldehyde 3-phosphate <=> D-Erythrose 4-phosphate + D-Xylulose 5-phosphate. Reaction R01067 (tkt, P0M28_25010, P0M28_25015), as in step 8 of module M00004.
8) D-Erythrose 4-phosphate + Glycerone phosphate => Sedoheptulose 1,7-bisphosphate. Sedoheptulose 1,7-bisphosphate <=> Glycerone phosphate + D-Erythrose 4-phosphate (R01829, EC 4.1.2.13). Catalysed by fructose-bisphosphate aldolase, class II: fbaA.
9) From the product of step 7: D-Erythrose 4-phosphate + D-Fructose 6-phosphate <=> Sedoheptulose 7-phosphate + D-Glyceraldehyde 3-phosphate. Reaction R08575 (tal), as in step 7 of module M00004.
10) From the product of step 8: Sedoheptulose 1,7-bisphosphate => Sedoheptulose 7-phosphate. Reaction R01845. No gene is listed for this step.
11) Sedoheptulose 7-phosphate + D-Glyceraldehyde 3-phosphate <=> D-Ribose 5-phosphate + D-Xylulose 5-phosphate. Reaction R01641 (tkt, P0M28_25010, P0M28_25015), as in step 6 of module M00004.
12) D-Ribose 5-phosphate <=> D-Ribulose 5-phosphate. Reaction R01056 (P0M28_02940), as in step 5 of module M00004.
13) From the product of step 11: D-Xylulose 5-phosphate <=> D-Ribulose 5-phosphate. Reaction R01529 (rpe, P0M28_22230), as in step 4 of module M00004.
14) D-Ribulose 5-phosphate => D-Ribulose 1,5-bisphosphate. Reaction R01523. No gene is listed for this step.

[Formaldehyde assimilation, serine pathway (module M00346, partly present)]
1) Glycine => L-Serine. 5,10-Methylenetetrahydrofolate + Glycine + H2O <=> Tetrahydrofolate + L-Serine (R00945, EC 2.1.2.1). Catalysed by glycine hydroxymethyltransferase: P0M28_17460.
2) L-Serine => Hydroxypyruvate. L-Serine + Glyoxylate <=> Hydroxypyruvate + Glycine (R00588, EC 2.6.1.45). Catalysed by alanine-glyoxylate transaminase / serine-glyoxylate transaminase / serine-pyruvate transaminase: P0M28_26195.
3) Hydroxypyruvate => D-Glycerate. Reaction R01388. No gene is listed for this step.
4) D-Glycerate => 2-Phospho-D-glycerate. Reaction R08572. No gene is listed for this step.
5) 2-Phospho-D-glycerate <=> Phosphoenolpyruvate. Reaction R00658 (eno), as in step 9 of module M00001.
6) Phosphoenolpyruvate => Oxaloacetate. Orthophosphate + Oxaloacetate <=> H2O + Phosphoenolpyruvate + CO2 (R00345, EC 4.1.1.31). Catalysed by phosphoenolpyruvate carboxylase: P0M28_14980.
7) Oxaloacetate <=> (S)-Malate. Reaction R00342 (mdh), as in step 10 of module M00009.
8) (S)-Malate => L-Malyl-CoA. Reaction R01256. No gene is listed for this step.
9) L-Malyl-CoA <=> Glyoxylate. Reaction R00473. No gene is listed for this step.
10) Glyoxylate => Glycine. Reaction R00588 (P0M28_26195), as in step 2 of module M00346.

[Semi-phosphorylative Entner-Doudoroff pathway, gluconate => glycerate-3P (module M00308, partly present)]
1) D-Gluconic acid => 2-Dehydro-3-deoxy-D-gluconate. Reaction R01538. No gene is listed for this step.
2) 2-Dehydro-3-deoxy-D-gluconate => 2-Dehydro-3-deoxy-6-phospho-D-gluconate. ATP + 2-Dehydro-3-deoxy-D-gluconate <=> ADP + 2-Dehydro-3-deoxy-6-phospho-D-gluconate (R01541, EC 2.7.1.45). Catalysed by 2-dehydro-3-deoxygluconokinase: P0M28_27135, P0M28_28905.
3) 2-Dehydro-3-deoxy-6-phospho-D-gluconate <=> D-Glyceraldehyde 3-phosphate + Pyruvate (R05605, EC 4.1.2.14). Catalysed by 2-dehydro-3-deoxyphosphogluconate aldolase / (4S)-4-hydroxy-2-oxoglutarate aldolase: P0M28_27130, P0M28_28395.
4) D-Glyceraldehyde 3-phosphate <=> 3-Phospho-D-glyceroyl phosphate. Reaction R01061 (gap), as in step 6 of module M00001.
5) 3-Phospho-D-glyceroyl phosphate <=> 3-Phospho-D-glycerate. Reaction R01512 (P0M28_02305), as in step 7 of module M00001.

[Propanoyl-CoA metabolism, propanoyl-CoA => succinyl-CoA (module M00741, partly present)]
1) Propanoyl-CoA => (S)-Methylmalonyl-CoA. ATP + Propanoyl-CoA + HCO3- <=> ADP + Orthophosphate + (S)-Methylmalonyl-CoA (R01859, EC 6.4.1.3). Catalysed by propionyl-CoA carboxylase beta subunit: P0M28_24950; acetyl-CoA/propionyl-CoA/long-chain acyl-CoA carboxylase, biotin carboxylase, biotin carboxyl carrier protein: P0M28_23505.
2) (S)-Methylmalonyl-CoA => (R)-Methylmalonyl-CoA. (R)-Methylmalonyl-CoA <=> (S)-Methylmalonyl-CoA (R02765, EC 5.1.99.1). Catalysed by methylmalonyl-CoA/ethylmalonyl-CoA epimerase: mce (P0M28_27635).
3) (R)-Methylmalonyl-CoA <=> Succinyl-CoA (R00833, EC 5.4.99.2). Catalysed by methylmalonyl-CoA mutase: scpA (P0M28_30360).

[Further reactions]
* Acetyl-CoA => Malonyl-CoA. ATP + Acetyl-CoA + HCO3- <=> ADP + Orthophosphate + Malonyl-CoA (R00742, EC 6.4.1.2). Catalysed by acetyl-CoA carboxylase, biotin carboxylase subunit: accC (P0M28_15200); acetyl-CoA carboxylase carboxyl transferase subunit alpha: P0M28_23755; acetyl-CoA carboxylase carboxyl transferase subunit beta: accD (P0M28_17885); acetyl-CoA carboxylase biotin carboxyl carrier protein: accB (P0M28_15185); acetyl-CoA/propionyl-CoA/long-chain acyl-CoA carboxylase, biotin carboxylase, biotin carboxyl carrier protein: P0M28_23505.
* 3-Hydroxypropionyl-CoA => Propenoyl-CoA. 3-Hydroxypropionyl-CoA <=> Propenoyl-CoA + H2O (R03045, EC 4.2.1.116). Catalysed by 3-hydroxypropionyl-coenzyme A dehydratase: P0M28_07795.
* Crotonoyl-CoA <=> (S)-3-Hydroxybutanoyl-CoA. (S)-3-Hydroxybutanoyl-CoA <=> Crotonoyl-CoA + H2O (R03026, EC 4.2.1.150). Catalysed by short-chain-enoyl-CoA hydratase: P0M28_20745.
* (S)-3-Hydroxybutanoyl-CoA <=> Acetoacetyl-CoA. (S)-3-Hydroxybutanoyl-CoA + NAD+ <=> Acetoacetyl-CoA + NADH + H+ (R01975, EC 1.1.1.35). Catalysed by 3-hydroxyacyl-CoA dehydrogenase: P0M28_12820.
* Acetoacetyl-CoA <=> Acetyl-CoA. 2 Acetyl-CoA <=> CoA + Acetoacetyl-CoA (R00238, EC 2.3.1.9). Catalysed by acetyl-CoA C-acetyltransferase: P0M28_10385.
* (R)-3-Hydroxybutanoyl-CoA <=> Crotonoyl-CoA. (R)-3-Hydroxybutanoyl-CoA <=> Crotonoyl-CoA + H2O (R03027, EC 4.2.1.55). Catalysed by 3-hydroxybutyryl-CoA dehydratase: P0M28_25200.
* (2S)-Ethylmalonyl-CoA <=> (2R)-Ethylmalonyl-CoA (R09979, EC 5.1.99.1). Catalysed by methylmalonyl-CoA/ethylmalonyl-CoA epimerase: mce.
* Pyruvate => Oxaloacetate. ATP + Pyruvate + HCO3- <=> ADP + Orthophosphate + Oxaloacetate (R00344, EC 6.4.1.1). Catalysed by pyruvate carboxylase: P0M28_02120; pyruvate carboxylase subunit A: accC (P0M28_23350).
* Glyoxylate + L-Glutamate => 2-Oxoglutarate + Glycine. Glycine + 2-Oxoglutarate <=> Glyoxylate + L-Glutamate (R00372, EC 2.6.1.44). Catalysed by alanine-glyoxylate transaminase / serine-glyoxylate transaminase / serine-pyruvate transaminase: P0M28_26195.
* Glyoxylate => Glycine. L-Alanine + Glyoxylate <=> Pyruvate + Glycine (R00369, EC 2.6.1.44). Catalysed by alanine-glyoxylate transaminase / serine-glyoxylate transaminase / serine-pyruvate transaminase: P0M28_26195.
* Acetate => Acetyl-CoA. ATP + Acetate + CoA <=> AMP + Diphosphate + Acetyl-CoA (R00235, EC 6.2.1.1). Catalysed by acetyl-CoA synthetase: P0M28_06880, acs (P0M28_28765).
* 10-Formyltetrahydrofolate => 5,10-Methenyltetrahydrofolate. 5,10-Methenyltetrahydrofolate + H2O <=> 10-Formyltetrahydrofolate + H+ (R01655, EC 3.5.4.9). Catalysed by methylenetetrahydrofolate dehydrogenase (NADP+) / methenyltetrahydrofolate cyclohydrolase: folD (P0M28_07030).
* 5,10-Methenyltetrahydrofolate => 5,10-Methylenetetrahydrofolate. 5,10-Methylenetetrahydrofolate + NADP+ <=> 5,10-Methenyltetrahydrofolate + NADPH (R01220, EC 1.5.1.5). Catalysed by methylenetetrahydrofolate dehydrogenase (NADP+) / methenyltetrahydrofolate cyclohydrolase: folD.
* 5,10-Methylenetetrahydrofolate => 5-Methyltetrahydrofolate. 5-Methyltetrahydrofolate + NAD+ <=> 5,10-Methylenetetrahydrofolate + NADH + H+ (R07168, EC 1.5.1.54). Catalysed by methylenetetrahydrofolate reductase (NADH): metF (P0M28_07230).
* Oxaloacetate => Phosphoenolpyruvate. ATP + Oxaloacetate <=> ADP + Phosphoenolpyruvate + CO2 (R00341, EC 4.1.1.49). Catalysed by phosphoenolpyruvate carboxykinase (ATP): pckA (P0M28_03295), pckA (P0M28_28860).
* (S)-Malate <=> Pyruvate + CO2. (S)-Malate + NADP+ <=> Pyruvate + CO2 + NADPH + H+ (R00216, EC 1.1.1.40). Catalysed by malate dehydrogenase (oxaloacetate-decarboxylating)(NADP+): P0M28_17925.
* 3-Phospho-D-glycerate => 3-Phosphonooxypyruvate. 3-Phospho-D-glycerate + NAD+ <=> 3-Phosphonooxypyruvate + NADH + H+ (R01513, EC 1.1.1.95). Catalysed by D-3-phosphoglycerate dehydrogenase / 2-oxoglutarate reductase: P0M28_05775, serA (P0M28_18300).
* L-Serine => O-Acetyl-L-serine. L-Serine + Acetyl-CoA <=> O-Acetyl-L-serine + CoA (R00586, EC 2.3.1.30). Catalysed by serine O-acetyltransferase: P0M28_09690.
* D-Ribose 5-phosphate <=> 5-Phospho-alpha-D-ribose 1-diphosphate. ATP + D-Ribose 5-phosphate <=> AMP + 5-Phospho-alpha-D-ribose 1-diphosphate (R01049, EC 2.7.6.1). Catalysed by ribose-phosphate pyrophosphokinase: P0M28_17725.
* 2-Oxoglutarate <=> L-Glutamate. L-Glutamate + NADP+ + H2O <=> 2-Oxoglutarate + Ammonia + NADPH + H+ (R00248, EC 1.4.1.3). Catalysed by glutamate dehydrogenase (NAD(P)+): P0M28_19925, P0M28_21070.
* (Z)-But-2-ene-1,2,3-tricarboxylate <=> (2S,3R)-3-Hydroxybutane-1,2,3-tricarboxylate. (2S,3R)-3-Hydroxybutane-1,2,3-tricarboxylate <=> (Z)-But-2-ene-1,2,3-tricarboxylate + H2O (R04425, EC 4.2.1.99). Catalysed by aconitate hydratase 2 / 2-methylisocitrate dehydratase: P0M28_28430; aconitate hydratase A / 2-methylisocitrate dehydratase: P0M28_30340.
* Pyruvate => Acetyl-CoA. Pyruvate + CoA + NAD+ <=> Acetyl-CoA + CO2 + NADH + H+ (R00209, EC 1.2.1.104). Catalysed by pyruvate dehydrogenase E1 component subunit alpha: pdhA (P0M28_24255); pyruvate dehydrogenase E1 component subunit beta: P0M28_03540; dihydrolipoyl dehydrogenase: lpdA; pyruvate dehydrogenase E2 component (dihydrolipoyllysine-residue acetyltransferase): P0M28_01930.
* (S)-3-Hydroxybutanoyl-CoA <=> Acetoacetyl-CoA. (S)-3-Hydroxybutanoyl-CoA + NADP+ <=> Acetoacetyl-CoA + NADPH + H+ (R01976, EC 1.1.1.157). Catalysed by 3-hydroxybutyryl-CoA dehydrogenase: P0M28_29095.
* 2-Oxoglutarate => Succinyl-CoA. 2-Oxoglutarate + CoA + NAD+ <=> Succinyl-CoA + CO2 + NADH + H+ (R08549, EC 1.2.1.105). Catalysed by 2-oxoglutarate dehydrogenase E1 component: P0M28_13790; dihydrolipoyl dehydrogenase: lpdA; 2-oxoglutarate dehydrogenase E2 component (dihydrolipoamide succinyltransferase): odhB, P0M28_25860.
* alpha-D-Glucose 6-phosphate <=> beta-D-Fructose 6-phosphate (R02740, EC 5.3.1.9). Catalysed by glucose-6-phosphate isomerase: pgi.
* L-Serine => Ammonia + Pyruvate. L-Serine <=> Pyruvate + Ammonia (R00220, EC 4.3.1.17, 4.3.1.19). Catalysed by L-serine dehydratase: P0M28_29890; threonine dehydratase: ilvA (P0M28_02415).
* D-Gluconic acid => 6-Phospho-D-gluconate. ATP + D-Gluconic acid <=> ADP + 6-Phospho-D-gluconate (R01737, EC 2.7.1.12). Catalysed by gluconokinase: P0M28_11410.
* Formaldehyde => Formate. Formaldehyde + NAD+ + H2O <=> Formate + NADH + H+ (R00604, EC 1.2.1.46). Catalysed by glutathione-independent formaldehyde dehydrogenase: P0M28_07560.
* Links beta-D-Glucose and D-Glucono-1,5-lactone. beta-D-Glucose + NAD+ <=> D-Glucono-1,5-lactone + NADH + H+ (R01520, EC 1.1.1.47). Catalysed by glucose 1-dehydrogenase: P0M28_26370, P0M28_27455.
* D-Glucono-1,5-lactone => D-Gluconic acid. D-Glucono-1,5-lactone + H2O <=> D-Gluconic acid (R01519, EC 3.1.1.17). Catalysed by gluconolactonase: P0M28_16045, P0M28_16665.
* Links beta-D-Glucose and D-Glucono-1,5-lactone. beta-D-Glucose + NADP+ <=> D-Glucono-1,5-lactone + NADPH + H+ (R01521, EC 1.1.1.47). Catalysed by glucose 1-dehydrogenase: P0M28_26370, P0M28_27455.

[Modules complete in this genome]
* Citrate cycle, first carbon oxidation, oxaloacetate => 2-oxoglutarate (M00010)
* Citrate cycle, second carbon oxidation, 2-oxoglutarate => oxaloacetate (M00011)
* Glyoxylate cycle (M00012)
* Glycolysis, core module involving three-carbon compounds (M00002)
* Pentose phosphate pathway (Pentose phosphate cycle) (M00004)
* PRPP biosynthesis, ribose-5P => PRPP (M00005)
* Pentose phosphate pathway, oxidative phase, glucose-6P => ribulose-5P (M00006)
* Glycolysis (Embden-Meyerhof pathway), glucose => pyruvate (M00001)
* Pentose phosphate pathway, non-oxidative phase, fructose-6P => ribose-5P (M00007)
* Citrate cycle (TCA cycle, Krebs cycle) (M00009)
* Glycine cleavage system (M00621)
* Phosphate acetyltransferase-acetate kinase pathway, acetyl-CoA => acetate (M00579)
* CAM (Crassulacean acid metabolism), dark (M00168)
* Pyruvate oxidation, pyruvate => acetyl-CoA (M00307)
